GLYCEROPHOSPHOLIPID METABOLISM in an organism or community that the file does not name
Subsystem of reduced_model_S33 (LewisLabUCSD/iCHO3K), a genome-scale metabolic model of an organism or community that the file does not name. It holds 80 reactions and 117 genes.

reaction | equation | compartment | EC | gene rule | PMID
Formate Dehydrogenase | 2 proton + 2 nicotinamide adenine dinucleotide phosphate - reduced + palmitoyl-coa (n-c16:0coa) => coenzyme a + 2 nicotinamide adenine dinucleotide phosphate + hexadecanol | peroxisome | - | LOC100758702 or Far1 | -
1-Acyl-Glycerone-3-Phosphate:Long-Chain-Alcohol O-3-Phospho-2-Oxopropanyltransferase | Dihydroxyacetone phosphate acyl ester + hexadecanol => hexadecanoate (n-c16:0) + o-alkylglycerone phosphate(2-) | peroxisome | - | Agps | -
ATP:Glycerone Phosphotransferase | atp c10h12n5o13p3 + dihydroxyacetone => proton + adp c10h12n5o10p2 + dihydroxyacetone phosphate | extracellular space | - | Tkfc | -
phosphatidylethanolamine N-methyltransferase | 3 s-adenosyl-l-methionine + phosphatidylethanolamine => 3 proton + 3 s-adenosyl-l-homocysteine + phosphatidylcholine | endoplasmic reticulum | - | Pemt | -
choline phosphatase | h2o + phosphatidylcholine => proton + choline c5h14no + phosphatidate(2-) | endoplasmic reticulum | - | Pld1 or Pld2 or Pld3 or Pld4 | -
Phospholipase A2, extracellular | h2o + phosphatidylcholine => proton + lysophosphatidylcholine + r total 2 position | extracellular space | - | Pla2g5 or Pla2g12a or Pla2g2f or Pla2g2d or Pla2g10 or Pla2g2e or Pla2g4e or Pla2g2a or Pla2g3 or Pla2g4b | -
Phosphatidylserine decarboxylase | proton + phosphatidylserine => co2 + phosphatidylethanolamine | mitochondrion | - | Pisd | -
phosphatidylethanolamine N-methyltransferase | 3 s-adenosyl-l-methionine + phosphatidylethanolamine => 3 proton + 3 s-adenosyl-l-homocysteine + phosphatidylcholine | mitochondrion | - | Pemt | -
Acylglycerol kinase | atp c10h12n5o13p3 + Diacylglycerol => proton + adp c10h12n5o10p2 + phosphatidate(2-) | mitochondrion | - | Agk | -
phosphatidate cytidylyltransferase | proton + ctp c9h12n3o14p3 + phosphatidate(2-) => diphosphate + cytidine-5'-diphosphate-diacylglycerol | mitochondrion | - | Cds1 or Cds2 | -
CDP-Diacylglycerol-Glycerol-3-Phosphate 3-Phosphatidyltransferase | glycerol 3-phosphate + cytidine-5'-diphosphate-diacylglycerol => proton + cmp c9h12n3o8p + phosphatidyl glycerol phosphate | mitochondrion | - | Pgs1 | -
CDP-Diacylglycerol:Phosphatidylglycerol 3-Phosphatidyltransferase | cytidine-5'-diphosphate-diacylglycerol + phosphatidylglycerol(1-) => proton + cmp c9h12n3o8p + cardiolipin | mitochondrion | - | Crls1 | -
Beta-Galactosidase, Lysosomal | h2o + ganglioside gm1 => d-galactose + n-acetyl-beta-d-galactosaminyl-(1->4)-[alpha-n-acetylneuraminosyl-(2->3)]-beta-d-galactosyl-beta-d-glucosyl-(1<->1)-ceramide anion | lysosome | - | (Ctsa and Glb1 and Galns and Neu1 and Psap) or (Ctsa and Glb1 and Galns and Neu1 and Gm2a) or (Ctsa and Glb1 and Psap) or (Ctsa and Glb1 and Gm2a) | -
Hexosaminidase A, Lysosomal | h2o + n-acetyl-beta-d-galactosaminyl-(1->4)-[alpha-n-acetylneuraminosyl-(2->3)]-beta-d-galactosyl-beta-d-glucosyl-(1<->1)-ceramide anion => n-acetyl-d-galactosamine + alpha-n-acetylneuraminosyl-(2->3)-beta-d-galactosyl-(1->4)-beta-d-glucosylceramide(1-); gm3 | lysosome | - | Hexa and (LOC100756951 or LOC100756663 or LOC100766960) and Gm2a | -
Beta-Galactosidase, Lysosomal | h2o + gibberellin a1(1-) => d-galactose + gibberellin a2 | lysosome | - | (Ctsa and Glb1 and Galns and Neu1 and Psap) or (Ctsa and Glb1 and Galns and Neu1 and Gm2a) or (Ctsa and Glb1 and Psap) or (Ctsa and Glb1 and Gm2a) | -
Hexosaminidase A;Lysosomal Or Hexosaminidase B;Lysosomal | h2o + gibberellin a2 => n-acetyl-d-galactosamine + galactosyl glucosyl ceramide | lysosome | - | Hexa and (LOC100756951 or LOC100756663 or LOC100766960) and Gm2a | -
Diacylglycerol phosphate kinase | atp c10h12n5o13p3 + Diacylglycerol => proton + adp c10h12n5o10p2 + phosphatidate(2-) | cytosol | - | Agk | -
phosphatidate cytidylyltransferase | proton + phosphatidate(2-) + ctp c9h12n3o14p3 => diphosphate + cytidine-5'-diphosphate-diacylglycerol | cytosol | - | Cds1 or Cds2 | -
phosphatidyl-CMP: glycerophosphate phosphatidyltransferase | glycerol 3-phosphate + cytidine-5'-diphosphate-diacylglycerol => proton + cmp c9h12n3o8p + phosphatidyl glycerol phosphate | cytosol | - | Pgs1 | -
alkyl acylglycerol phosphoethanolamine transferase | proton + 1-alkyl 2-acylglycerol + cdpethanolamine c11h19n4o11p2 <=> h2o + cmp c9h12n3o8p + 1-alkyl 2-acylglycerol 3-phosphoethanolamine | cytosol | - | Cept1 | -
phosphatidylinositol synthase (Homo sapiens) | cytidine-5'-diphosphate-diacylglycerol + myo-inositol <=> proton + 1-phosphatidyl-1d-myo-inositol(1-) + cmp c9h12n3o8p | cytosol | - | Cdipt | -
phosphatidylinositol 4-kinase | atp c10h12n5o13p3 + 1-phosphatidyl-1d-myo-inositol(1-) => proton + adp c10h12n5o10p2 + 1-phosphatidyl-1d-myo-inositol 4-phosphate(3-) | cytosol | - | Pi4kb or Pi4k2a or Pi4ka | -
phosphatidylinositol 4-phosphate 5-kinase | atp c10h12n5o13p3 + 1-phosphatidyl-1d-myo-inositol 4-phosphate(3-) => proton + adp c10h12n5o10p2 + phosphatidylinositol 4,5-bisphosphate | cytosol | - | LOC100750926 or Pip5k1a or Pip5k1c | -
phospholipase A2 (phosphatidylinositol) | h2o + 1-phosphatidyl-1d-myo-inositol(1-) => proton + r total 2 position + lysophosphatidylinositol | cytosol | - | Pla2g4a or Pla2g4c or Pla2g4d or Pla2g4e or Pla2g4f or Pla2g6 or Pnpla1 or Pla2g4b | -
alkyl glycerol phosphate acyltransferase | proton + r total 2 position + o-alkylglycerone phosphate(2-) => h2o + 1-alkyl 2-acylglycerol 3-phosphate | cytosol | - | Agpat1 | -
alkyl glycerol phosphate hydrolase | h2o + 1-alkyl 2-acylglycerol 3-phosphate => phosphate + 1-alkyl 2-acylglycerol | cytosol | - | - | -
CDPethanolamine:1-Alkyl-2-Acylglycerol Ethanolaminephosphotransferase | 1-alkyl 2-acylglycerol + cdpethanolamine c11h19n4o11p2 => cmp c9h12n3o8p + 1-alkyl 2-acylglycerol 3-phosphoethanolamine | cytosol | - | Cept1 or Selenoi | -
alkyl acylglycerol phosphocholine transferase | cdpcholine c14h25n4o11p2 + 1-alkyl 2-acylglycerol => proton + h2o + 1-alkyl 2-acylglycerol 3-phosphocholine + cmp c9h12n3o8p | cytosol | - | Cept1 | -
Phospholipase A2 - Alkyl Acyl Pchol | h2o + 1-alkyl 2-acylglycerol 3-phosphocholine => proton + 1-alkyl 2-lysoglycerol 3-phosphocholine + r total 2 position | cytosol | - | Pla2g4a or Pla2g4c or Pla2g4d or Pla2g4e or Pla2g4f or Pla2g6 or Pnpla1 or LOC100768312 or Pla2g4b or Pla2g6 | -
Acyl Coenzyme A:1-Alkyl-Sn-Glycero-3-Phosphocholine O-Acyltransferase | rtotalcoa c + 1-alkyl 2-lysoglycerol 3-phosphocholine => coenzyme a + 1-alkyl 2-acylglycerol 3-phosphocholine | cytosol | - | Lpcat2 or Lpcat3 or LOC103161085 or Lpcat4 | -
alkyl glycerol phosphocholine acetyl transferase | acetyl-coa + 1-alkyl 2-lysoglycerol 3-phosphocholine => coenzyme a + 1-alkyl 2-acteylglycerol 3-phosphocholine | cytosol | - | LOC100768815 or Lpcat2 or LOC103161085 or Lpcat3 or Lpcat4 or Lpgat1 | -
Platelet-activating factor acetylhydrolase | h2o + 1-alkyl 2-acteylglycerol 3-phosphocholine => proton + acetate + 1-alkyl 2-lysoglycerol 3-phosphocholine | cytosol | - | Pafah2 or (LOC100774126 and Pafah1b3) or Pafah1b1 or LOC100774126 or Pafah1b3 | -
Lysophosphatidylinositol acyltransferase | rtotalcoa c + lysophosphatidylinositol => coenzyme a + 1-phosphatidyl-1d-myo-inositol(1-) | cytosol | - | Mboat7 | -
Phosphatidylglycerol phosphate phosphatase (cho) | h2o + phosphatidyl glycerol phosphate => phosphate + phosphatidylglycerol(1-) | cytosol | - | Ptpmt1 | -
phospholipase A2 (phosphatidylglycerol) | h2o + phosphatidylglycerol(1-) => proton + r total 2 position + 1 acyl phosphoglycerol | cytosol | - | Pla2g2d or Pla2g10 or Pla2g2e or Pla2g2a | -
Lysophosphatidylglycerol acyltransferase | rtotalcoa c + 1 acyl phosphoglycerol => coenzyme a + phosphatidylglycerol(1-) | cytosol | - | Mboat1 or Lpgat1 | -
Alpha-Galactosidase, Lysosomal | h2o + trihexosyl ceramide => d-galactose + galactosyl glucosyl ceramide | lysosome | - | Gla and Psap | -
1- (Sn-Glycero-3-Phospho)-1D-Myo-Inositol Glycerophosphohydrolase | h2o + sn-glycero-3-phospho-1-inositol => proton + glycerol 3-phosphate + myo-inositol | cytosol | - | Gde1 | -
Glycerol-3-Phosphate Dehydrogenase (NAD) | nicotinamide adenine dinucleotide + glycerol 3-phosphate <=> proton + nicotinamide adenine dinucleotide - reduced + dihydroxyacetone phosphate | cytosol | 1.1.1.8, 1.1.1.94 | Gpd1 | -
Glycerol-3-phosphate dehydrogenase | proton + nicotinamide adenine dinucleotide - reduced + dihydroxyacetone phosphate <=> nicotinamide adenine dinucleotide + glycerol 3-phosphate | cytosol | 1.1.1.8, 1.1.1.94 | Gpd1 or Gpd1l | -
glycerol-3-phosphate acyltransferase | glycerol 3-phosphate + rtotalcoa c => coenzyme a + lysophosphatidic acid | cytosol | - | Gpam or Gpat3 or Gpat4 or Gpat2 | -
Glycerol-3-Phosphate Dehydrogenase [NAD (P)+] | proton + nicotinamide adenine dinucleotide phosphate - reduced + dihydroxyacetone phosphate => nicotinamide adenine dinucleotide phosphate + glycerol 3-phosphate | cytosol | - | Gpd1 | -
alkaline phosphatase | h2o + dihydroxyacetone phosphate => phosphate + glycerone, dihydroxyacetone | cytosol | 3.1.3, 3.1.3.1, 3.1.3.2 | LOC100751774 or Alpl or LOC100751196 or LOC113833527 or LOC100750903 | -
dihydroxyacetone kinase | atp c10h12n5o13p3 + glycerone, dihydroxyacetone => proton + adp c10h12n5o10p2 + dihydroxyacetone phosphate | cytosol | 2.7.1.29 | Tkfc | -
Sn-Glycero-3-Phospho-1-Inositol Inositolphosphohydrolase | h2o + sn-glycero-3-phospho-1-inositol <=> proton + glycerol + 1d-myo-inositol 1-phosphate(2-) | cytosol | - | Gdpd2 | -
Ceramide phosphate Phosphatase | h2o + ceramide 1-phosphate(2-) => phosphate + n-acylsphingosine | cytosol | - | Plpp3 or Plpp1 or Plpp2 or Plpp5 or Plpp7 | -
glycerol-3-phosphate acyltransferase | glycerol 3-phosphate + rtotalcoa => coenzyme a + lysophosphatidic acid | mitochondrion | - | Gpam or Gpat2 | -
1-acylglycerol-3-phosphate O-acyltransferase 1 | rtotal2coa + lysophosphatidic acid => coenzyme a + phosphatidate(2-) | mitochondrion | - | Agpat5 or Gpat2 or Agpat4 or Abhd5 or Mboat2 or Gpat3 or Agpat2 or Agpat1 or Agpat5 or Agpat3 or Lclat1 | -
alkyl glycerol phosphate reductase | proton + nicotinamide adenine dinucleotide phosphate - reduced + 1-alkyldihydroxyacetone phosphate => nicotinamide adenine dinucleotide phosphate + o-alkylglycerone phosphate(2-) | cytosol | - | - | -
Hydroxy alkyl chain synthasis | 2 proton + 2 nicotinamide adenine dinucleotide phosphate - reduced + rtotalcoa <=> coenzyme a + 2 nicotinamide adenine dinucleotide phosphate + hydroxy alkyl chain | peroxisome | - | - | -
alkylglycerone phosphate synthase | Dihydroxyacetone phosphate acyl ester + hydroxy alkyl chain => proton + 1-alkyldihydroxyacetone phosphate + rtotal | peroxisome | - | Agps | -
GapFill-R02056 | s-adenosyl-l-methionine + phosphatidylethanolamine <=> s-adenosyl-l-homocysteine + phosphatidyl-n-methylethanolamine | cytosol | - | Pemt | -
RE0066 | s-adenosyl-l-methionine + phosphatidyl-n-methylethanolamine => 2 proton + s-adenosyl-l-homocysteine + phosphatidyl-n-dimethylethanolamine | cytosol | 2.1.1.103, 2.1.1.16, 2.1.1.71 | - | -
S-Adenosyl-L-Methionine:Phosphatidyl-N-Dimethylethanolamine N-Methyltransferase | s-adenosyl-l-methionine + phosphatidyl-n-dimethylethanolamine => s-adenosyl-l-homocysteine + phosphatidylcholine | cytosol | 2.1.1.16, 2.1.1.71 | Pemt | -
Phospholipase A2, cytosolic | h2o + phosphatidylcholine => proton + lysophosphatidylcholine + r total 2 position | cytosol | - | Pla2g6 or Pla2g3 or Pla2g4a or Pla2g12a or Pla2g5 or Pla2g2f or Pla2g4b or Pla2g4e or Pla2g4c or Pla2g4f or LOC100768312 or Pla2g2a or Pla2g2e or Pla2g4d | -
lysophospholipase | h2o + lysophosphatidylcholine => proton + rtotal c + sn-glycero-3-phosphocholine | cytosol | - | Pla2g4a or Lypla1 or LOC100759021 | -
Glycerophosphodiester phosphodiesterase (Glycerophosphocholine) | h2o + sn-glycero-3-phosphocholine => proton + glycerol 3-phosphate + choline c5h14no | cytosol | 3.1.4.2, 3.1.4.46 | Gpcpd1 | -
Phosphatidylserine synthase 1 cho | l-serine + phosphatidylcholine <=> phosphatidylserine + choline c5h14no | cytosol | - | Ptdss1 | -
Choline kinase | atp c10h12n5o13p3 + choline c5h14no => proton + adp c10h12n5o10p2 + choline phosphate c5h13no4p | cytosol | 2.7.1.32 | Chkb and Chka | -
choline phosphate cytididyltransferase | proton + ctp c9h12n3o14p3 + choline phosphate c5h13no4p => diphosphate + cdpcholine c14h25n4o11p2 | cytosol | 2.7.7.15 | Pcyt1a or Pcyt1b | -
choline phosphotransferase | Diacylglycerol + cdpcholine c14h25n4o11p2 => proton + phosphatidylcholine + cmp c9h12n3o8p | cytosol | - | Cept1 or Chpt1 | -
Phosphatidylserine synthase 2 cho | l-serine + phosphatidylethanolamine <=> phosphatidylserine + ethanolamine | cytosol | - | LOC100763873 or Ptdss2 or Ptdss1 | -
Ethanolamine kinase | atp c10h12n5o13p3 + ethanolamine => proton + adp c10h12n5o10p2 + ethanolamine phosphate c2h7no4p | cytosol | 2.7.1.82 | Etnk2 or Etnk1 or (Chkb and Chka) | -
phosphoethanolamine cytidyltransferase | proton + ctp c9h12n3o14p3 + ethanolamine phosphate c2h7no4p => diphosphate + cdpethanolamine c11h19n4o11p2 | cytosol | 2.7.7.14 | Pcyt2 | -
ethanolamine phosphotransferase | Diacylglycerol + cdpethanolamine c11h19n4o11p2 => proton + phosphatidylethanolamine + cmp c9h12n3o8p | cytosol | 2.7.8.1 | Cept1 or Selenoi | -
Phospholipase D | h2o + phosphatidylethanolamine => proton + phosphatidate(2-) + ethanolamine | cytosol | - | Pld1 or Pld3 or Pld2 or Pld4 | -
S-Adenosyl-L-Methionine:Phosphatidylethanolamine N-Methyltransferase | s-adenosyl-l-methionine + phosphatidylethanolamine => 2 proton + s-adenosyl-l-homocysteine + pe-nme-ld-pool | cytosol | - | Pemt | -
S-Adenosyl-L-Methionine:Phosphatidyl-N-Methylethanolamine N-Methyltransferase | s-adenosyl-l-methionine + pe-nme-ld-pool => proton + s-adenosyl-l-homocysteine + phosphatidyl-n-dimethylethanolamine | cytosol | - | Pemt | -
phospholipase A2 (phosphatidylethanolamine) | h2o + phosphatidylethanolamine => proton + lysophosphatidylethanolamine + r total 2 position | cytosol | - | Pla2g4d or Pla2g4f or Pla2g4b or Pla2g3 or Pla2g2f or LOC100761323 or Pla2g5 or Pla2g10 or Pla2g2d or Pla2g2e or Pla2g2a | -
Lysophospholipase | h2o + lysophosphatidylethanolamine => proton + r total 2 position + sn-glycerol-3-pe | cytosol | - | Lypla2 or Pnpla6 or Pla2g15 or Pla2g4a or Pnpla7 or Pnpla8 or Plb1 or Aspg or Clcf1 | -
Sn-Glycero-3-Phosphoethanolamine Glycerophosphohydrolase | h2o + sn-glycerol-3-pe => proton + glycerol 3-phosphate + ethanolamine | cytosol | - | Gpcpd1 | -
Lysophosphatidylethanolamine acyltransferase | lysophosphatidylethanolamine + rtotalcoa c => coenzyme a + phosphatidylethanolamine | cytosol | - | Lpcat2 or Lpcat3 or LOC103161085 or Lpcat4 | -
BiGGRxn49 | proton + phosphatidylserine <=> co2 + phosphatidylethanolamine | cytosol | - | Pisd | -
Sphinganine 1-phosphate aldolase | ethanolamine phosphate c2h7no4p + hexadecanal c16h32o => sphinganine 1 phosphate c18h39no5p | cytosol | - | Sgpl1 | -
phospholipase A2 (phosphatidylserine) | h2o + phosphatidylserine => proton + r total 2 position + lysophosphatidylserine | cytosol | - | Ddhd1 or Pla1a | -
Lysophosphatidylserine acyltransferase | rtotalcoa c + lysophosphatidylserine => coenzyme a + phosphatidylserine | cytosol | - | Lpcat3 or Lpcat4 or Mboat1 | -
Glycerophosphocholine Phosphodiesterase | h2o + sn-glycero-3-phosphocholine => proton + choline c5h14no + glycerol 2-phosphate | cytosol | - | Gpcpd1 | -
Lysophosphatidylcholine acyltransferase | rtotalcoa c + lysophosphatidylcholine => coenzyme a + phosphatidylcholine | cytosol | - | LOC100768815 or Lpcat2 or LOC103161085 or Lpcat3 or Lpcat4 | -
dilysocardiolipin acyltransferase | proton + rtotalcoa c + 2,2'-dilysocardiolipin => coenzyme a + monolysocardiolipin | cytosol | - | Lclat1 | -
phospholipase A2 (monolysocardiolipin) | h2o + monolysocardiolipin => 2 proton + r total 2 position + 2,2'-dilysocardiolipin | cytosol | - | Pla2g4a or Pla2g4c or Pla2g4d or Pla2g4e or Pla2g4f or Pla2g6 or Pnpla1 or Pla2g4b | -

Genes: Gpd1, Gpd1l, Pemt, Gpcpd1, Pgs1, Crls1, Pld1, Pld3, Pld2, Pld4, Lypla2, Pnpla6, Pla2g15, Pla2g4a, Pnpla7, Pnpla8, Plb1, Aspg, Clcf1, LOC100758702, Far1, Agps, Cept1, Selenoi, Lpcat2, Lpcat3, LOC103161085, Lpcat4, Tkfc, Lypla1, LOC100759021, Pafah2, LOC100774126, Pafah1b3, Pafah1b1, LOC100768815, Lpgat1, Pcyt2, Ptpmt1, LOC100750926, Pip5k1a, Pip5k1c, Pi4kb, Pi4k2a, Pi4ka, Pla2g4c, Pla2g4d, Pla2g4e, Pla2g4f, Pla2g6, Pnpla1, LOC100768312, Pla2g4b, Pla2g5, Pla2g12a, Pla2g2f, Pla2g2d, Pla2g10, Pla2g2e, Pla2g2a, Pla2g3, Pisd, Ptdss1, LOC100763873, Ptdss2, Agk, Agpat5, Gpat2, Agpat4, Abhd5, Mboat2, Gpat3, Agpat2, Agpat1, Agpat3, Lclat1, Ctsa, Glb1, Galns, Neu1, Psap, Gm2a, Gla, Gde1, Gdpd2, Hexa, LOC100756951, LOC100756663, LOC100766960, Plpp3, Plpp1, Plpp2, Plpp5, Plpp7, Mboat1, Mboat7, Ddhd1, Pla1a, LOC100761323, Sgpl1, Gpam, Gpat4, LOC100751774, Alpl, LOC100751196, LOC113833527, LOC100750903, Cdipt, Cds1, Cds2, Chpt1, Pcyt1a, Pcyt1b, Chkb, Chka, Etnk2, Etnk1